Pathway: ABC transporters - Salmonella enterica subsp. enterica serovar Thompson
KEGG pathway sene02010
Organism: Salmonella enterica subsp. enterica serovar Thompson (Prokaryotes > Bacteria > Enterobacteria > Salmonella)
Derived from the reference map by orthology, which does not show that the pathway is active here.
Class: Environmental Information Processing > Membrane transport

## Interactions and regulation (reference wiring, genes placed by orthology)
Sulfate/Thiosulfate is linked to the complex of IA1_12195 [cysA] + cysW + IA1_12205 [cysU] + IA1_12210 [cysP] (relation type not given).
Orthophosphate is linked to the complex of IA1_18730 [pstB] + pstA + pstC + IA1_18745 [pstS] (relation type not given).
L-Lysine/L-Arginine/L-Ornithine is linked to the complex of IA1_11740 [argT] + IA1_11730 [hisQ] + IA1_11725 [hisM] + glnQ (relation type not given).
L-Glutamine is linked to the complex of IA1_04205 [glnQ] + glnP + glnH (relation type not given).
L-Histidine is linked to the complex of glnQ + IA1_11730 [hisQ] + IA1_11725 [hisM] + IA1_11735 [hisJ] (relation type not given).
L-Arginine is linked to the complex of IA1_04535 [artP] + IA1_04525 [artQ] + artM + IA1_04530 [artI] + IA1_21210 [artJ]/IA1_04515 [artJ] (relation type not given).
L-Glutamate/L-Aspartate is linked to the complex of IA1_03465 [gltL] + IA1_03475 [gltJ] + IA1_03470 [gltK] + IA1_03480 [gltI] (relation type not given).
Spermidine/Putrescine is linked to the complex of potA + potB + potC + potD (relation type not given).
Thiamine is linked to the complex of IA1_00530 [thiQ] + thiP + tbpA (relation type not given).
Molybdate is linked to the complex of IA1_03960 [modF] + modC + modB + modA/IA1_15170 [modA] (relation type not given).
L-Cystine is linked to the complex of glnQ + IA1_09700 [tcyB] + IA1_09710 [tcyA] (relation type not given).
Lipoprotein is linked to the complex of IA1_06005 [lolD] + IA1_06000 [lolC_E_F]/IA1_06010 [lolC_E_F] (relation type not given).
Putrescine is linked to the complex of IA1_04485 [potI] + potG + IA1_04470 [potF] + IA1_04480 [potH] (relation type not given).
2-Aminoethylphosphonate is linked to the complex of IA1_02275 [phnV] + IA1_02285 [phnT] + IA1_02290 [phnS] + IA1_02280 [phnU] (relation type not given).
Lipopolysaccharide is linked to the complex of IA1_16070 [lptB] + IA1_21830 [lptG] + IA1_21825 [lptF] (relation type not given).
Heme is linked to the complex of IA1_11230 [ccmA]/IA1_18575 [ccmA] + IA1_11225 [ccmB]/IA1_18570 [ccmB] + IA1_11220 [ccmC]/IA1_18565 [ccmC] (relation type not given).
Maltose/Maltodextrin is linked to the complex of IA1_20590 [malK] + malG + malF + malE (relation type not given).
Betaine/Choline/L-Proline is linked to the complex of IA1_13420 [proV] + IA1_13425 [proW] + proX (relation type not given).
Betaine/Choline/L-Proline is linked to the complex of IA1_07375 [opuA]/IA1_10820 [opuA] + IA1_07380 [opuBD] group (IA1_07380 [opuBD], IA1_07390 [opuBD], IA1_10815 [opuBD], IA1_10825 [opuBD]) + IA1_07385 [opuC]/IA1_10830 [opuC] (relation type not given).
Galactose oligosaccharide/Cyclomaltodextrin/Maltodextrin is linked to IA1_20590 [malK] (relation type not given).
L-Valine/L-Leucine/L-Isoleucine is linked to the complex of livF + livG + livM + IA1_17285 [livH] + IA1_17290 [livK]/IA1_17300 [livK] (relation type not given).
Mannitol/D-Sorbitol is linked to IA1_20590 [malK] (relation type not given).
D-Methionine is linked to the complex of metN + IA1_02710 [metI]/IA1_01320 [metI] + metQ/IA1_02700 [metQ] (relation type not given).
Oligopeptide is linked to the complex of IA1_08650 [oppF] + oppD + IA1_08660 [oppC] + oppB + IA1_08325 [oppA]/IA1_08670 [oppA] (relation type not given).
Dipeptide/Heme/5-Aminolevulinate is linked to the complex of IA1_17605 [dppC] + IA1_17610 [dppB] + IA1_17615 [dppA] (relation type not given).
alpha,alpha-Trehalose/Maltose is linked to IA1_20590 [malK] (relation type not given).
Glutathione is linked to the complex of IA1_04315 [gsiA] + IA1_04330 [gsiD] + IA1_04325 [gsiC] + IA1_04320 [gsiB] (relation type not given).
Phospholipid is linked to the complex of IA1_16040 [mlaF] + IA1_16035 [mlaE] + IA1_16025 [mlaC] + IA1_16030 [mlaD] + IA1_16020 [mlaB] (relation type not given).
Vitamin B12 is linked to the complex of IA1_06615 [btuD] + IA1_06605 [btuC] + IA1_01120 [btuF] (relation type not given).
Coelichelin/Fe-enterobactin is linked to the complex of IA1_03115 [fepB] + IA1_03105 [fepD] + IA1_03095 [fepC] + IA1_03100 [fepG] (relation type not given).
Fe(III)hydroxamate is linked to the complex of IA1_01055 [fhuD] + IA1_01060 [fhuB] + IA1_01050 [fhuC] (relation type not given).
Zinc cation is linked to the complex of znuC + znuB + znuA (relation type not given).
Fe2+/Manganese is linked to the complex of IA1_13685 [sitB] + IA1_13695 [sitD] + IA1_13690 [sitC] + IA1_13680 [sitA] (relation type not given).
Methyl beta-D-galactoside is linked to the complex of IA1_10950 [mglA] + mglC + IA1_10955 [mglB] (relation type not given).
AI-2/D-Ribose/D-Xylose is linked to the complex of IA1_18880 [rbsA] + rbsC + IA1_18890 [rbsB] (relation type not given).
Cobalt ion is linked to the complex of IA1_10085 [cbiQ] + IA1_10095 [cbiM] + cbiO + IA1_10090 [cbiN] (relation type not given).
Nickel is linked to the complex of IA1_10085 [cbiQ] + IA1_10095 [cbiM] + cbiO (relation type not given).
AI-2 is linked to the complex of IA1_19825 [lsrA] + IA1_19830 [lsrC] + IA1_19835 [lsrB] (relation type not given).
Biotin is linked to the complex of IA1_14820 [ecfT] + IA1_14825 [ecfA1] + IA1_14830 [ecfA2] (relation type not given).
sn-Glycerol 3-phosphate is linked to the complex of ugpC + IA1_17245 [ugpE] + IA1_17250 [ugpA] + IA1_17255 [ugpB] (relation type not given).

## Genes
IA1_12210: thiosulfate transporter subunit [K02048]
IA1_19770: sulfate transporter subunit [K23163]
IA1_12205: sulfate/thiosulfate transporter subunit [K02046]
cysW (IA1_12200): sulfate/thiosulfate transporter permease subunit [K02047]
IA1_12195: sulfate ABC transporter ATP-binding protein [K02045; EC 7.3.2.3]
IA1_15170: molybdenum ABC transporter substrate-binding protein [K02020]
modA (IA1_03975): molybdenum ABC transporter substrate-binding protein [K02020]
modB (IA1_03980): molybdate ABC transporter permease [K02018]
modC (IA1_03985): molybdate ABC transporter ATP-binding protein [K02017; EC 7.3.2.5]
IA1_03960: molybdenum ABC transporter ATP-binding protein [K05776]
tbpA (IA1_00540): thiamine ABC transporter substrate-binding protein [K02064]
thiP (IA1_00535): thiamine transporter membrane protein [K02063]
IA1_00530: arginine ABC transporter ATP-binding protein [K02062; EC 7.6.2.15]
potD (IA1_06025): putrescine/spermidine ABC transporter substrate-binding protein [K11069]
potC (IA1_06030): putrescine/spermidine ABC transporter permease [K11070]
potB (IA1_06045): putrescine/spermidine ABC transporter permease [K11071]
potA (IA1_06050): putrescine/spermidine ABC transporter ATPase [K11072; EC 7.6.2.11]
IA1_04470: putrescine/spermidine ABC transporter substrate-binding protein [K11073]
IA1_04485: putrescine/spermidine ABC transporter permease [K11074]
IA1_04480: putrescine/spermidine ABC transporter permease [K11075]
potG (IA1_04475): putrescine/spermidine ABC transporter ATP-binding protein [K11076; EC 7.6.2.16]
IA1_02290: phosphonate ABC transporter substrate-binding protein [K11081]
IA1_02275: phosphonate ABC transporter permease [K11082]
IA1_02280: phosphonate ABC transporter permease [K11083]
IA1_02285: phosphonate ABC transporter ATP-binding protein [K11084]
proX (IA1_13430): glycine/betaine ABC transporter substrate-binding protein [K02002]
IA1_13425: glycine betaine transporter membrane protein [K02001]
IA1_13420: glycine/betaine ABC transporter ATP-binding protein [K02000; EC 7.6.2.9]
IA1_07385: glycine/betaine ABC transporter substrate-binding protein [K05845]
IA1_10830: osmoprotectant uptake system substrate-binding protein [K05845]
IA1_07380: choline ABC transporter permease [K05846]
IA1_07390: glycine/betaine ABC transporter permease [K05846]
IA1_10815: glycine/betaine ABC transporter permease [K05846]
IA1_10825: osmoprotectant uptake system permease [K05846]
IA1_07375: glycine/betaine ABC transporter ATP-binding protein [K05847; EC 7.6.2.9]
IA1_10820: glycine/betaine ABC transporter ATP-binding protein [K05847; EC 7.6.2.9]
malE (IA1_20585): sugar ABC transporter substrate-binding protein [K10108]
malF (IA1_20580): maltose transporter membrane protein [K10109]
malG (IA1_20575): maltose transporter permease [K10110]
IA1_20590: sugar ABC transporter ATP-binding protein [K10111; EC 7.5.2.-]
IA1_16025: organic solvent ABC transporter substrate-binding protein [K07323]
IA1_16030: phospholipid ABC transporter substrate-binding protein [K02067]
IA1_16035: ABC transporter permease [K02066]
IA1_16020: sulfate transporter [K07122]
IA1_16040: organic solvent ABC transporter ATP-binding protein [K02065]
IA1_18890: D-ribose transporter subunit RbsB [K10439]
rbsC (IA1_18885): ribose ABC transporter permease [K10440]
IA1_18880: D-ribose transporter ATP binding protein [K10441; EC 7.5.2.7]
IA1_18875: D-ribose pyranase [K06726; EC 5.4.99.62]
IA1_10955: methyl-galactoside ABC transporter substrate-binding protein [K10540]
mglC (IA1_10945): beta-methylgalactoside transporter [K10541]
IA1_10950: D-ribose transporter ATP binding protein [K10542; EC 7.5.2.11]
IA1_17255: glycerol-3-phosphate ABC transporter substrate-binding protein [K05813]
IA1_17250: glycerol-3-phosphate transporter permease [K05814]
IA1_17245: glycerol-3-phosphate transporter membrane protein [K05815]
ugpC (IA1_17240): glycerol-3-phosphate ABC transporter ATP-binding protein [K05816; EC 7.6.2.10]
IA1_18745: phosphate ABC transporter substrate-binding protein [K02040]
pstC (IA1_18740): phosphate transporter permease subunit PstC [K02037]
pstA (IA1_18735): phosphate transporter permease subunit PtsA [K02038]
IA1_18730: phosphate ABC transporter ATP-binding protein [K02036; EC 7.3.2.1]
IA1_11740: amino acid ABC transporter substrate-binding protein [K10013]
IA1_11725: histidine/lysine/arginine/ornithine ABC transporter permease HisM [K10015]
IA1_11730: histidine/lysine/arginine/ornithine ABC transporter permease HisQ [K10016]
glnQ (IA1_11720): glutamine ABC transporter ATP-binding protein [K10017; EC 7.4.2.1]
IA1_11735: zinc transporter [K10014]
glnH (IA1_04215): amino acid ABC transporter substrate-binding protein [K10036]
glnP (IA1_04210): glutamine ABC transporter permease [K10037]
IA1_04205: histidine ABC transporter ATP-binding protein [K10038; EC 7.4.2.1]
IA1_21210: arginine ABC transporter substrate-binding protein [K09996]
IA1_04515: arginine ABC transporter substrate-binding protein [K09996]
IA1_04530: arginine ABC transporter substrate-binding protein [K09997]
artM (IA1_04520): arginine transporter permease subunit ArtM [K09998]
IA1_04525: arginine transporter permease subunit ArtQ [K09999]
IA1_04535: amino acid ABC transporter ATP-binding protein [K10000; EC 7.4.2.1]
IA1_03480: amino acid transporter [K10001]
IA1_03470: glutamate/aspartate transporter permease GltK [K10002]
IA1_03475: glutamate/aspartate ABC transporter permease GltJ [K10003]
IA1_03465: histidine ABC transporter ATP-binding protein [K10004; EC 7.4.2.1]
IA1_09710: cystine transporter subunit [K02424]
IA1_09700: amino acid ABC transporter permease [K10009]
glnQ (IA1_09695): glutamine ABC transporter ATP-binding protein [K10010; EC 7.4.2.1]
IA1_17290: amino acid ABC transporter substrate-binding protein [K01999]
IA1_17300: amino acid ABC transporter substrate-binding protein [K01999]
IA1_17285: branched-chain amino acid transporter permease subunit LivH [K01997]
livM (IA1_17280): leucine/isoleucine/valine transporter permease subunit [K01998]
livG (IA1_17275): amino acid ABC transporter ATP-binding protein [K01995]
livF (IA1_17270): amino acid ABC transporter ATP-binding protein [K01996]
IA1_02700: methionine ABC transporter ATPase [K02073]
metQ (IA1_01315): methionine ABC transporter substrate-binding protein [K02073]
IA1_02710: methionine ABC transporter permease [K02072]
IA1_01320: methionine ABC transporter permease [K02072]
metN (IA1_02705): methionine ABC transporter ATP-binding protein [K02071]
metN (IA1_01325): methionine ABC transporter ATP-binding protein [K02071]
IA1_08325: peptide ABC transporter substrate-binding protein [K15580]
IA1_08670: peptide ABC transporter substrate-binding protein [K15580]
oppB (IA1_08665): peptide ABC transporter permease [K15581]
IA1_08660: peptide ABC transporter permease [K15582]
oppD (IA1_08655): peptide ABC transporter ATP-binding protein [K15583]
IA1_08650: peptide ABC transporter ATP-binding protein [K10823]
IA1_17615: peptide ABC transporter substrate-binding protein [K12368]
IA1_17610: peptide ABC transporter permease [K12369]
IA1_17605: peptide ABC transporter [K12370]
IA1_08390: peptide ABC transporter permease [K19226]
IA1_08395: peptide ABC transporter permease [K19227]
IA1_08400: peptide ABC transporter permease [K19228]
IA1_08405: peptide ABC transporter ATP-binding protein [K19229]
IA1_08410: peptide ABC transporter ATP-binding protein [K19230]
IA1_04320: glutathione ABC transporter substrate-binding protein GsiB [K13889]
IA1_04325: glutathione ABC transporter permease [K13890]
IA1_04330: glutathione ABC transporter permease GsiD [K13891]
IA1_04315: glutathione ABC transporter ATP-binding protein [K13892]
IA1_11085: peptide ABC transporter substrate-binding protein [K13893]
IA1_11090: microcin C ABC transporter permease YejB [K13894]
IA1_11095: microcin C ABC transporter permease [K13895]
IA1_11100: microcin C ABC transporter ATP-binding protein YejF [K13896]
IA1_03115: antibiotic ABC transporter substrate-binding protein [K23185]
IA1_03105: iron-enterobactin transporter membrane protein [K23186]
IA1_03100: iron-enterobactin transporter permease [K23187]
IA1_03095: iron-enterobactin transporter ATP-binding protein [K23188; EC 7.2.2.17, 7.2.2.-]
IA1_01055: iron-hydroxamate transporter substrate-binding subunit [K23227]
IA1_01060: iron-hydroxamate transporter permease subunit [K23228]
IA1_01050: iron-hydroxamate transporter ATP-binding protein [K10829; EC 7.2.2.16]
IA1_01120: vitamin B12 transporter [K06858]
IA1_06605: vtamin B12-transporter permease [K06073]
IA1_06615: vitamin B12-transporter ATPase [K06074; EC 7.6.2.8]
znuA (IA1_09405): zinc ABC transporter substrate-binding protein [K09815]
znuB (IA1_09415): zinc transporter [K09816]
znuC (IA1_09410): zinc transporter [K09817; EC 7.2.2.20]
IA1_13680: iron ABC transporter substrate-binding protein [K11604]
IA1_13690: membrane protein [K11605]
IA1_13695: membrane protein [K11606]
IA1_13685: manganese transporter [K11607]
IA1_10090: cobalt transporter CbiN [K02009]
IA1_10095: cobalt transporter CbiM [K02007]
IA1_10085: cobalt transporter CbiQ [K02008]
cbiO (IA1_10080): cobalt ABC transporter ATP-binding protein [K02006]
IA1_14820: cobalt ABC transporter permease [K16785]
IA1_14825: cobalt ABC transporter ATP-binding protein [K16786; EC 7.-.-.-]
IA1_14830: cobalt ABC transporter ATP-binding protein [K16787; EC 7.-.-.-]
IA1_19835: autoinducer [K10555]
IA1_19830: ABC transporter permease [K10556]
IA1_19825: hypothetical protein [K10558]
IA1_06000: transporter [K09808]
IA1_06010: transporter [K09808]
IA1_06005: cell division protein FtsE [K09810; EC 7.6.2.-]
IA1_11215: hypothetical protein [K02196]
IA1_18560: hypothetical protein [K02196]
IA1_11220: heme ABC transporter permease [K02195]
IA1_18565: heme ABC transporter permease [K02195]
IA1_11225: heme ABC transporter permease [K02194]
IA1_18570: heme ABC transporter permease [K02194]
IA1_11230: cytochrome C biogenesis protein CcmA [K02193; EC 7.6.2.5]
IA1_18575: cytochrome C biogenesis protein CcmA [K02193; EC 7.6.2.5]
IA1_21825: lipopolysaccharide ABC transporter permease LptF [K07091]
IA1_21830: lipopolysaccharide ABC transporter permease [K11720]
IA1_16070: sulfate ABC transporter ATP-binding protein [K06861; EC 7.5.2.5]
ftsX (IA1_17310): cell division protein FtsX [K09811]
IA1_17315: cell division protein FtsE [K09812]
IA1_04790: ATP-binding protein [K11085; EC 7.5.2.6]
IA1_02450: multidrug ABC transporter ATP-binding protein [K18889]
IA1_02455: multidrug ABC transporter ATP-binding protein [K18890]
IA1_13240: multidrug ABC transporter ATPase [K18895]
IA1_13170: ATP-binding protein [K12541]
IA1_20745: antibiotic ABC transporter ATP-binding protein [K12541]
IA1_04655: glutathione ABC transporter ATP-binding protein [K16012]
IA1_04660: glutathione ABC transporter ATP-binding protein [K16013]
IA1_04605: ABC transporter [K05685; EC 7.6.2.-]
IA1_11275: multidrug ABC transporter ATP-binding protein [K06159]
